Reactions with no subsystem in Leptospira interrogans serovar Copenhageni (part 3 of 3)
Subsystem of Leptospira_interrogans_serovar_Copenhageni_str._Fiocruz_L1-130_SEED_model (yw595/SEED), a genome-scale metabolic model of Leptospira interrogans serovar Copenhageni. It holds 400 reactions and 178 genes.

reaction | equation | compartment | EC | gene rule | PMID
rxn10230: anteisopentadecanoyl-CDPdiacylglycerol-serine O-phosphatidyltransferase | L-Serine + CDP-1,2-dianteisopentadecanoylglycerol → CMP + H+ + Dianteisopentadecanoylphosphatidylserine | cytosol | 2.7.8.8 | peg.2235 | -
rxn05250: FACOAL160(ISO) | ATP + CoA + H+ + fa6 → PPi + AMP + fa6coa | cytosol | 6.2.1.3 | peg.3466 | -
rxn05376: 12-methyl-3-oxo-tetra-decanoyl-ACP:NADP+ oxidoreductase | NADPH + H+ + 12-methyl-3-oxo-tetra-decanoyl-ACP ⇌ NADP + 12-methyl-3-hydroxy-tetra-decanoyl-ACP | cytosol | 1.1.1.0 | (peg.1115) or (peg.3456) | -
rxn05596: potassium transport out via proton antiport | H+ [extracellular] + K+ [cytosol] ⇌ H+ [cytosol] + K+ [extracellular] | several | 2.A.37.-.- | (peg.264) or (peg.3083) | -
rxn03167: 2-Amino-4-hydroxy-6-(erythro-1,2,3-trihydroxypropyl) | 3 H2O + 7,8-Dihydroneopterin 3'-triphosphate → 3 Phosphate + 3 H+ + Dihydroneopterin | cytosol | 3.1.3.1 | peg.3300 | -
rxn02504: 2-Amino-4-hydroxy-6-(D-erythro-1,2,3-trihydroxypropyl)-7,8- | Dihydroneopterin ⇌ Glycolaldehyde + 6-hydroxymethyl dihydropterin | cytosol | 4.1.2.25 | GAPFILLING | -
rxn00979: glycolaldehyde:NAD+ oxidoreductase | H2O + NAD + Glycolaldehyde ⇌ NADH + 2 H+ + Glycolate | cytosol | 1.2.1.21 | GAPFILLING | -
rxn00324: Glycolate:NADP+ oxidoreductase | NADP + Glycolate ⇌ NADPH + Glyoxalate + H+ | cytosol | 1.1.1.79 | GAPFILLING | -
rxn05734: aldehyde dehydrogenase (glyoxylate, NAD) | H2O + NAD + Glyoxalate ⇌ NADH + 2 H+ + Oxalate | cytosol | - | peg.2681 | -
rxn00336: Isocitrate glyoxylate-lyase | Isocitrate ⇌ Succinate + Glyoxalate | cytosol | 4.1.3.1 | GAPFILLING | -
rxn08527: fumarate reductase | Fumarate + Menaquinol 8 ⇌ Succinate + Menaquinone 8 | cytosol | 1.3.99.1 | peg.1941 and peg.1942 | -
rxn08528: fumarate reductase | Fumarate + 2-Demethylmenaquinol 8 ⇌ Succinate + 2-Demethylmenaquinone 8 | cytosol | 1.3.99.1 | peg.1941 and peg.1942 | -
rxn09272: succinate dehydrogenase (irreversible) | Succinate + Ubiquinone-8 ⇌ Fumarate + Ubiquinol-8 | cytosol | 1.3.99.1 | peg.1941 and peg.1942 | -
rxn04712 | Fumarate + 2-Methylnaphthalene → Naphthyl-2-methyl-succinic acid | cytosol | 4.1.99.- | peg.186 | -
rxn01973: N-Succinyl-LL-2,6-diaminoheptanedioate amidohydrolase | H2O + N-Succinyl-L-2,6-diaminopimelate ⇌ Succinate + LL-2,6-Diaminopimelate | cytosol | 3.5.1.18 | GAPFILLING | -
rxn08976: NADH dehydrogenase (demethylmenaquinone-8 & 0 protons) | NADH + H+ + 2-Demethylmenaquinone 8 → NAD + 2-Demethylmenaquinol 8 | cytosol | 1.6.5.2, 1.6.5.3 | peg.3420 | -
rxn10094: S-adenosylmethione:2-demethylmenaquinone methyltransferase | S-Adenosyl-L-methionine + 2-Demethylmenaquinone 8 → S-Adenosyl-homocysteine + H+ + Menaquinone 8 | cytosol | - | (peg.3562) or (peg.636) | -
rxn03395: 2-octaprenyl-6-hydroxyphenol methylase | S-Adenosyl-L-methionine + 2-Octaprenyl-6-hydroxyphenol ⇌ S-Adenosyl-homocysteine + H+ + 2-Octaprenyl-6-methoxyphenol | cytosol | 2.1.1.64 | INITIALGAPFILLING | -
rxn11946: 3-demethylubiquinone-9 3-o-methyltransferase | S-Adenosyl-L-methionine + 2-Octaprenyl-3-methyl-5-hydroxy-6-methoxy-1,4-benzoquinone ⇌ S-Adenosyl-homocysteine + Ubiquinone-8 | cytosol | 2.1.1.64 | GAPFILLING | -
rxn12224: 2-octaprenyl-6-methoxyphenol hydroxylase | O2 + 2-Octaprenyl-6-methoxyphenol → H2O + 2-Octaprenyl-6-methoxy-1,4-benzoquinone | cytosol | - | GAPFILLING | -
rxn08971: NADH dehydrogenase (menaquinone-8 & 0 protons) | NADH + H+ + Menaquinone 8 → NAD + Menaquinol 8 | cytosol | 1.6.5.3 | peg.3420 | -
rxn10806: cytochrome oxidase bd (menaquinol-8: 2 protons) | 0.5 O2 [cytosol] + 2 H+ [cytosol] + Menaquinol 8 [cytosol] → H2O [cytosol] + 2 H+ [extracellular] + Menaquinone 8 [cytosol] | several | - | peg.1940 | -
rxn08336: dihydroorotic acid (menaquinone-8) | S-Dihydroorotate + Menaquinone 8 → Orotate + Menaquinol 8 | cytosol | 1.3.3.1 | peg.3336 | -
rxn01362: Orotidine-5'-phosphate:pyrophosphate phosphoribosyltransferase | PRPP + Orotate → PPi + Orotidylic acid | cytosol | 2.4.2.10 | peg.1046 | -
rxn00710: Orotidine-5'-phosphate carboxy-lyase | H+ + Orotidylic acid → CO2 + UMP | cytosol | 4.1.1.23 | peg.3669 | -
rxn08310: CDP-diacylglycerol synthetase (n-C16:1) | CTP + 1,2-dihexadec-9-enoyl-sn-glycerol 3-phosphate ⇌ PPi + CDP-1,2-dihexadec-9-enoylglycerol | cytosol | 2.7.7.41 | peg.832 | -
rxn09209: Phosphatidylserine syntase (n-C16:1) | L-Serine + CDP-1,2-dihexadec-9-enoylglycerol → CMP + H+ + phosphatidylserine dihexadec-9-enoyl | cytosol | 2.7.8.8 | peg.2235 | -
rxn05393: 9-methyl-3-oxo-decanoyl-ACP:NADP+ oxidoreductase | NADPH + H+ + 9-methyl-3-oxo-decanoyl-ACP ⇌ NADP + 9-methyl-3-hydroxy-decanoyl-ACP | cytosol | 1.1.1.0 | (peg.1115) or (peg.3456) | -
rxn02166: 4-Nitrophenyl phosphate phosphohydrolase | H2O + 4-Nitrophenyl phosphate → Phosphate + H+ + PNP | cytosol | 3.1.3.1 | peg.3300 | -
rxn05248: FACOAL150(anteiso) | ATP + CoA + H+ + fa4 → PPi + AMP + fa4coa | cytosol | 6.2.1.3 | peg.3466 | -
rxn10223: isopentadecanoyl-phosphatidate cytidylyltransferase | CTP + 1,2-diisopentadecanoyl-sn-glycerol 3-phosphate ⇌ PPi + CDP-1,2-diisopentadecanoylglycerol | cytosol | 2.7.7.41 | peg.832 | -
rxn10229: isopentadecanoyl-CDPdiacylglycerol-serine O-phosphatidyltransferase | L-Serine + CDP-1,2-diisopentadecanoylglycerol → CMP + H+ + Diisopentadecanoylphosphatidylserine | cytosol | 2.7.8.8 | peg.2235 | -
rxn05539: Dipeptide transport via ABC system (cgly) | H2O [cytosol] + ATP [cytosol] + Cys-Gly [extracellular] → ADP [cytosol] + Phosphate [cytosol] + H+ [cytosol] + Cys-Gly [cytosol] | several | 3.6.3.23, 3.A.1.5.- | (peg.1775) or (peg.517) or (peg.985) | -
rxn12850: Gly-Phe ABC transporters | H2O [cytosol] + ATP [cytosol] + Gly-Phe [extracellular] → ADP [cytosol] + Phosphate [cytosol] + Gly-Phe [cytosol] | several | 3.A.1.5.- | (peg.1775) or (peg.517) or (peg.985) | -
rxn10307: palmitoyl-lipoteichoic acid synthesis (n=24), linked, N-acetylglucosamine substituted | 24 UDP-N-acetylglucosamine + Palmitoyllipoteichoic acid (n=24), linked, unsubstituted ⇌ 24 UDP + Palmitoyllipoteichoic acid (n=24), linked, N-acetyl-D-glucosamine | cytosol | 2.7.8.- | peg.818 | -
rxn10308: myristoyl-lipoteichoic acid synthesis (n=24), linked, N-acetylglucosamine substituted | 24 UDP-N-acetylglucosamine + Myristoyllipoteichoic acid (n=24), linked, unsubstituted ⇌ 24 UDP + Myristoyllipoteichoic acid (n=24), linked, N-acetyl-D-glucosamine | cytosol | 2.7.8.- | peg.818 | -
rxn05249: FACOAL150(ISO) | ATP + CoA + H+ + fa3 → PPi + AMP + fa3coa | cytosol | 6.2.1.3 | peg.3466 | -
rxn02911: (S)-3-Hydroxydodecanoyl-CoA hydro-lyase | (S)-3-Hydroxydodecanoyl-CoA ⇌ H2O + (2E)-Dodecenoyl-CoA | cytosol | 4.2.1.17 | (peg.2423) or (peg.2645) or (peg.66) | -
rxn10013: acyl-CoA dehydrogenase (dodecanoyl-CoA) | NADH + H+ + (2E)-Dodecenoyl-CoA → NAD + Lauroyl-CoA | cytosol | 1.3.99.3 | (peg.567) or (peg.944) | -
rxn05389: 7-methyl-3-oxo-octanoyl-ACP:NADP+ oxidoreductase | NADPH + H+ + 7-methyl-3-oxo-octanoyl-ACP ⇌ NADP + 7-methyl-3-hydroxy-octanoyl-ACP | cytosol | 1.1.1.0 | (peg.1115) or (peg.3456) | -
rxn03247: (S)-Hydroxyoctanoyl-CoA hydro-lyase | (S)-Hydroxyoctanoyl-CoA ⇌ H2O + (2E)-Octenoyl-CoA | cytosol | 4.2.1.17 | (peg.2423) or (peg.2645) or (peg.66) | -
rxn10011: acyl-CoA dehydrogenase (octanoyl-CoA) | NADH + H+ + (2E)-Octenoyl-CoA → NAD + Octanoyl-CoA | cytosol | 1.3.99.3 | (peg.567) or (peg.944) | -
rxn01360: (S)-Dihydroorotate:oxygen oxidoreductase | O2 + S-Dihydroorotate → H2O2 + Orotate | cytosol | 1.3.3.1 | peg.3336 | -
rxn10311: anteisoheptadecanoyl-lipoteichoic acid synthesis (n=24), linked, N-acetylglucosamine substituted | 24 UDP-N-acetylglucosamine + Anteisoheptadecanoyllipoteichoic acid (n=24), linked, unsubstituted ⇌ 24 UDP + Anteisoheptadecanoyllipoteichoic acid (n=24), linked, N-acetyl-D-glucosamine | cytosol | 2.7.8.- | peg.818 | -
rxn01486: trans,trans-Farnesyl-diphosphate:isopentenyl-diphosphate | Isopentenyldiphosphate + Farnesyldiphosphate → PPi + Geranylgeranyl diphosphate | cytosol | 2.5.1.29 | (peg.273) or (peg.891) | -
rxn05287: GGTT | Isopentenyldiphosphate + Geranylgeranyl diphosphate → PPi + pendp | cytosol | 2.5.1.81 | (peg.273) or (peg.891) | -
rxn03892: PPTT | Isopentenyldiphosphate + pendp → PPi + all-trans-Hexaprenyl diphosphate | cytosol | 2.5.1.33 | (peg.273) or (peg.891) | -
rxn03891: trans-hexaprenyltranstransferase | Isopentenyldiphosphate + all-trans-Hexaprenyl diphosphate → PPi + all-trans-Heptaprenyl diphosphate | cytosol | 2.5.1.30 | (peg.273) or (peg.891) | -
rxn12008 | Isopentenyldiphosphate + all-trans-Heptaprenyl diphosphate → PPi + Farnesylfarnesylgeraniol | cytosol | 2.5.1.- | (peg.273) or (peg.891) | -
rxn05545: Dipeptide transport via ABC system (ala-thr) | H2O [cytosol] + ATP [cytosol] + ala-L-Thr-L [extracellular] → ADP [cytosol] + Phosphate [cytosol] + H+ [cytosol] + ala-L-Thr-L [cytosol] | several | 3.A.1.5.- | (peg.1775) or (peg.517) or (peg.985) | -
rxn10052: adenylate kinase (Inorganic triphosphate) | AMP + H+ + Triphosphate ⇌ ADP + PPi | cytosol | 2.7.4.3 | peg.2768 | -
rxn00102: Carbonic acid hydro-lyase | H+ + H2CO3 ⇌ H2O + CO2 | cytosol | 4.2.1.1 | peg.2905 | -
rxn01521: 5'-nucleotidase (dUMP) | H2O + dUMP → Phosphate + H+ + Deoxyuridine | cytosol | 3.1.3.5 | peg.3006 | -
rxn05541: Dipeptide transport via ABC system (ala-glu) | H2O [cytosol] + ATP [cytosol] + ala-L-glu-L [extracellular] → ADP [cytosol] + Phosphate [cytosol] + H+ [cytosol] + ala-L-glu-L [cytosol] | several | 3.A.1.5.- | (peg.1775) or (peg.517) or (peg.985) | -
rxn05547: Dipeptide transport via ABC system (gly-gln) | H2O [cytosol] + ATP [cytosol] + Gly-Gln [extracellular] → ADP [cytosol] + Phosphate [cytosol] + H+ [cytosol] + Gly-Gln [cytosol] | several | 3.6.3.23, 3.A.1.5.- | (peg.1775) or (peg.517) or (peg.985) | -
rxn05538: Dipeptide transport via ABC system (gly-pro-L) | H2O [cytosol] + ATP [cytosol] + gly-pro-L [extracellular] → ADP [cytosol] + Phosphate [cytosol] + H+ [cytosol] + gly-pro-L [cytosol] | several | 3.A.1.5.- | (peg.1775) or (peg.517) or (peg.985) | -
rxn12638: aminopeptidase | H2O + gly-pro-L → Glycine + H+ + L-Proline | cytosol | - | (peg.1074) or (peg.1461) or (peg.715) | -
rxn00707: ITP:cytidine 5'-phosphotransferase | ITP + Cytidine ⇌ CMP + IDP | cytosol | 2.7.1.48 | peg.3730 | -
rxn10222: isotetradecanoyl-phosphatidate cytidylyltransferase | CTP + 1,2-diisotetradecanoyl-sn-glycerol 3-phosphate ⇌ PPi + CDP-1,2-diisotetradecanoylglycerol | cytosol | 2.7.7.41 | peg.832 | -
rxn10228: isotetradecanoyl-CDPdiacylglycerol-serine O-phosphatidyltransferase | L-Serine + CDP-1,2-diisotetradecanoylglycerol → CMP + H+ + Diisotetradecanoylphosphatidylserine | cytosol | 2.7.8.8 | peg.2235 | -
rxn05380: 14-methyl-3-oxo-hexa-decanoyl-ACP:NADP+ oxidoreductase | NADPH + H+ + 14-methyl-3-oxo-hexa-decanoyl-ACP ⇌ NADP + 14-methyl-3-hydroxy-hexa-decanoyl-ACP | cytosol | 1.1.1.0 | (peg.1115) or (peg.3456) | -
rxn05517: cadminum transport out via antiport | H+ [extracellular] + K+ [extracellular] + Cd2+ [cytosol] ⇌ H+ [cytosol] + K+ [cytosol] + Cd2+ [extracellular] | several | - | (peg.1666) or (peg.3113) | -
rxn10312: isotetradecanoyl-lipoteichoic acid synthesis (n=24), linked, N-acetylglucosamine substituted | 24 UDP-N-acetylglucosamine + Isotetradecanoyllipoteichoic acid (n=24), linked, unsubstituted ⇌ 24 UDP + Isotetradecanoyllipoteichoic acid (n=24), linked, N-acetyl-D-glucosamine | cytosol | 2.7.8.- | peg.818 | -
rxn05546: Dipeptide transport via ABC system (gly-asn) | H2O [cytosol] + ATP [cytosol] + gly-asn-L [extracellular] → ADP [cytosol] + Phosphate [cytosol] + H+ [cytosol] + gly-asn-L [cytosol] | several | 3.A.1.5.- | (peg.1775) or (peg.517) or (peg.985) | -
rxn00001: Pyrophosphate phosphohydrolase | H2O + PPi → 2 Phosphate + 2 H+ | cytosol | 3.6.1.1 | peg.3131 | -
rxn10313: isopentadecanoyl-lipoteichoic acid synthesis (n=24), linked, N-acetylglucosamine substituted | 24 UDP-N-acetylglucosamine + Isopentadecanoyllipoteichoic acid (n=24), linked, unsubstituted ⇌ 24 UDP + Isopentadecanoyllipoteichoic acid (n=24), linked, N-acetyl-D-glucosamine | cytosol | 2.7.8.- | peg.818 | -
rxn05251: FACOAL170(anteiso) | ATP + CoA + H+ + fa12 → PPi + AMP + fa12coa | cytosol | 6.2.1.3 | peg.3466 | -
rxn05516: cadmium transport out via ABC system | H2O [cytosol] + ATP [cytosol] + Cd2+ [cytosol] → ADP [cytosol] + Phosphate [cytosol] + H+ [cytosol] + Cd2+ [extracellular] | several | 3.6.3.3, 3.6.3.46, 3.A.3.-.- | peg.2895 | -
rxn05385: 5-methyl-3-oxo-hexanoyl-ACP:NADP+ oxidoreductase | NADPH + H+ + 5-methyl-3-oxo-hexanoyl-ACP ⇌ NADP + 5-methyl-3-hydroxy-hexanoyl-ACP | cytosol | 1.1.1.0 | (peg.1115) or (peg.3456) | -
rxn00461: Phosphoenolpyruvate:UDP-N-acetyl-D-glucosamine | UDP-N-acetylglucosamine + Phosphoenolpyruvate ⇌ Phosphate + H+ + UDP-N-acetylglucosamine enolpyruvate | cytosol | 2.5.1.7 | peg.3158 | -
rxn02285: UDP-N-acetylmuramate:NADP+ oxidoreductase | NADPH + H+ + UDP-N-acetylglucosamine enolpyruvate → NADP + UDP-MurNAc | cytosol | 1.1.1.158, 1.3.1.98 | peg.3046 | -
rxn10220: isoheptadecanoyl-phosphatidate cytidylyltransferase | CTP + 1,2-diisoheptadecanoyl-sn-glycerol 3-phosphate ⇌ PPi + CDP-1,2-diisoheptadecanoylglycerol | cytosol | 2.7.7.41 | peg.832 | -
rxn10226: isoheptadecanoyl-CDPdiacylglycerol-serine O-phosphatidyltransferase | L-Serine + CDP-1,2-diisoheptadecanoylglycerol → CMP + H+ + Diisoheptadecanoylphosphatidylserine | cytosol | 2.7.8.8 | peg.2235 | -
rxn01291: L-Arabitol:NADP+ 1-oxidoreductase | NADP + L-Lyxitol ⇌ NADPH + H+ + L-Arabinose | cytosol | 1.1.1.21 | peg.923 | -
rxn01517: ATP:dTMP phosphotransferase | ATP + dUMP ⇌ ADP + dUDP | cytosol | 2.7.4.4 | peg.829 | -
rxn05540: Dipeptide transport via ABC system (ala-gln) | H2O [cytosol] + ATP [cytosol] + Ala-Gln [extracellular] → ADP [cytosol] + Phosphate [cytosol] + H+ [cytosol] + Ala-Gln [cytosol] | several | 3.6.3.23, 3.A.1.5.- | (peg.1775) or (peg.517) or (peg.985) | -
rxn00851: D-AlanineD-Alanine ligase (ADP-forming) | ATP + 2 D-Alanine → ADP + Phosphate + H+ + Ala-Ala | cytosol | 6.3.2.4 | peg.1804 | -
rxn03164: UDP-N-acetylmuramoyl-L-alanyl-D-glutamyl-meso-2,6- | ATP + Ala-Ala + UDP-N-acetylmuramoyl-L-alanyl-D-gamma-glutamyl-meso-2-6-diaminopimelate → ADP + Phosphate + H+ + UDP-N-acetylmuramoyl-L-alanyl-D-glutamyl-6-carboxy-L-lysyl-D-alanyl- D-alanine | cytosol | 6.3.2.15 | peg.2225 | -
rxn08335: dihydoorotic acid dehydrogenase (quinone8) | S-Dihydroorotate + Ubiquinone-8 → Orotate + Ubiquinol-8 | cytosol | 1.3.3.1, 1.3.5.2 | peg.3336 | -
rxn10221: anteisoheptadecanoyl-phosphatidate cytidylyltransferase | CTP + 1,2-dianteisoheptadecanoyl-sn-glycerol 3-phosphate ⇌ PPi + CDP-1,2-dianteisoheptadecanoylglycerol | cytosol | 2.7.7.41 | peg.832 | -
rxn10227: anteisoheptadecanoyl-CDPdiacylglycerol-serine O-phosphatidyltransferase | L-Serine + CDP-1,2-dianteisoheptadecanoylglycerol → CMP + H+ + Dianteisoheptadecanoylphosphatidylserine | cytosol | 2.7.8.8 | peg.2235 | -
rxn00062: ATP phosphohydrolase (protein-secreting) | H2O + ATP → ADP + Phosphate + H+ | cytosol | 3.6.1.3 | none (spontaneous) | -
rxn01208: 2-Oxo-4-methyl-3-carboxypentanoate decarboxylation | H+ + 2-isopropyl-3-oxosuccinate → CO2 + 4MOP | cytosol | - | none (spontaneous) | -
rxn04132 | H2O + 5-Hydroxyisourate → CO2 + (R)-Allantoin | cytosol | - | none (spontaneous) | -
rxn04133 | H2O + 5-Hydroxyisourate → CO2 + Allantoin | cytosol | - | none (spontaneous) | -
rxn05319: H2Ot5 | H2O [cytosol] → H2O [extracellular] | several | - | none (spontaneous) | -
rxn05467: CO2 transport via diffusion | CO2 [extracellular] ⇌ CO2 [cytosol] | several | - | none (spontaneous) | -
rxn05468: O2 transport via diffusion | O2 [extracellular] ⇌ O2 [cytosol] | several | - | none (spontaneous) | -
rxn02374: L-glutamate 5-semialdehyde dehydratase (spontaneous) | L-Glutamate5-semialdehyde → H2O + H+ + 1-Pyrroline-5-carboxylate | cytosol | - | none (spontaneous) | -
rxn05116 | H+ + 2-Amino-3-oxo-4-phosphonooxybutyrate → CO2 + 3-Amino-2-oxopropyl phosphate | cytosol | - | none (spontaneous) | -
rxn03012 | L-2-Amino-6-oxopimelate → H2O + H+ + tetrahydrodipicolinate | cytosol | 3.5.99.- | none (spontaneous) | -
rxn05064: carbamate hydro-lyase | 2 H+ + Carbamate ⇌ CO2 + NH3 | cytosol | 4.2.1.104 | none (spontaneous) | -
rxn02666: L-2-amino-3-oxobutanoate decarboxylation (spontaneous) | H+ + L-2-Amino-acetoacetate → CO2 + Aminoacetone | cytosol | - | none (spontaneous) | -
rxn04457 | H+ + 5-Hydroxy-2-oxo-4-ureido-2,5-dihydro-1H-imidazole-5-carboxylate → CO2 + (R)-Allantoin | cytosol | - | none (spontaneous) | -
rxn04456 | H+ + 5-Hydroxy-2-oxo-4-ureido-2,5-dihydro-1H-imidazole-5-carboxylate → CO2 + Allantoin | cytosol | 4.1.1.- | none (spontaneous) | -
rxn01664: 2-Aminoadipate 6-semialdehyde | 2-Aminoadipate 6-semialdehyde → H2O + H+ + delta1-Piperideine-6-L-carboxylate | cytosol | 1.4.1.18 | none (spontaneous) | -
rxn02916: 6-Amino-2-oxohexanoate cyclation | 2-Oxo-6-aminocaproate → H2O + H+ + delta1-Piperideine-2-carboxylate | cytosol | - | none (spontaneous) | -
rxn05667: Urea transport via facilitate diffusion | Urea [extracellular] ⇌ Urea [cytosol] | several | - | none (spontaneous) | -
rxn10571: magnesium transport via ABC system | H2O [cytosol] + ATP [cytosol] + Mg_Mg [extracellular] → ADP [cytosol] + Phosphate [cytosol] + H+ [cytosol] + Mg_Mg [cytosol] | several | 3.6.3.2, 7.2.2.m | UNIVERSAL | -
rxn05195: Fe3+-ABC transport | H2O [cytosol] + ATP [cytosol] + fe3 [extracellular] → ADP [cytosol] + Phosphate [cytosol] + H+ [cytosol] + fe3 [cytosol] | several | 3.6.3.30, 7.2.2.e | UNIVERSAL | -
rxn03130: UDP-2,3-bis(3-hydroxytetradecanoyl)glucosamine diphosphatase | H2O + UDP-2,3-bis(3-hydroxytetradecanoyl)glucosamine → UMP + Lipid X | cytosol | 3.6.1.- | INITIALGAPFILLING | -
rxn03919: D-glycero-D-manno-heptose 1,7-bisphosphate phosphatase | H2O + D-Glycero-D-manno-heptose1-7-bisphosphate → Phosphate + H+ + D-Glycero-D-manno-heptose1-phosphate | cytosol | 3.1.-.- | INITIALGAPFILLING | -
rxn00077: ATP:NAD+ 2'-phosphotransferase | ATP + NAD ⇌ NADP + ADP | cytosol | 2.7.1.23 | GAPFILLING | -
rxn00134: ATP:adenosine 5'-phosphotransferase | ATP + Adenosine ⇌ ADP + AMP | cytosol | 2.7.1.74 | GAPFILLING | -
rxn00137: Adenosine 3',5'-bisphosphate 3'(2')-phosphohydrolase | H2O + Adenosine 3-5-bisphosphate → Phosphate + AMP + H+ | cytosol | 3.1.3.7 | GAPFILLING | -
rxn00213: UTP:alpha-D-glucose-1-phosphate uridylyltransferase | UTP + Glucose-1-phosphate ⇌ PPi + UDP-glucose | cytosol | 2.7.7.9 | GAPFILLING | -
rxn08583: galactosyltransferase I (LPS core synthesis) | UDP-glucose + glucosyl-inner core oligosaccharide lipid A ⇌ UDP + galactosyl-glucosyl-inner core oligosaccharide lipid A | cytosol | 2.4.1.- | INITIALGAPFILLING | -
rxn08619: glucosyltransferase II (LPS core synthesis) | UDP-glucose + galactosyl-glucosyl-inner core oligosaccharide lipid A ⇌ UDP + glucosyl-galactosyl-glucosyl-inner core oligosaccharide lipid A | cytosol | 2.4.1.- | INITIALGAPFILLING | -
rxn08620: glucosyltransferase III (LPS core synthesis) | UDP-glucose + glucosyl-galactosyl-glucosyl-inner core oligosaccharide lipid A ⇌ UDP + glucosyl-glucosyl-galactosyl-glucosyl-inner core oligosaccharide lipid A | cytosol | 2.4.1.- | INITIALGAPFILLING | -
rxn08713: heptosyltransferase IV (LPS core synthesis) | ADP-L-glycero-D-manno-heptose + glucosyl-glucosyl-galactosyl-glucosyl-inner core oligosaccharide lipid A ⇌ ADP + core oligosaccharide lipid A | cytosol | 2.4.1.56 | INITIALGAPFILLING | -
rxn08618: glucosyltransferase I (LPS core synthesis) | UDP-glucose + inner core oligosaccharide lipid A ⇌ UDP + glucosyl-inner core oligosaccharide lipid A | cytosol | 2.4.1.- | INITIALGAPFILLING | -
rxn00966: chorismate pyruvate-lyase (4-hydroxybenzoate-forming) | Chorismate → Pyruvate + 4-Hydroxybenzoate | cytosol | 4.1.3.40 | GAPFILLING | -
rxn01117: D-Arabinose-5-phosphate ketol-isomerase | D-Arabinose5-phosphate ⇌ D-Ribulose5-phosphate | cytosol | 5.3.1.13 | GAPFILLING | -
rxn01265: Nicotinate D-ribonucleotide:pyrophosphate phosphoribosyltransferase | PPi + Nicotinate ribonucleotide ⇌ H+ + PRPP + Niacin | cytosol | 2.4.2.11 | GAPFILLING | -
rxn01544: XMP:pyrophosphate phosphoribosyltransferase | PRPP + XAN → PPi + XMP | cytosol | 2.4.2.8 | peg.3341 | -
rxn00916: Xanthosine-5'-phosphate:ammonia ligase (AMP-forming) | ATP + NH3 + XMP ⇌ PPi + AMP + H+ + GMP | cytosol | 6.3.4.1 | GAPFILLING | -
rxn00239: ATP:(d)GMP phosphotransferase | ATP + GMP ⇌ ADP + GDP | cytosol | 2.7.4.8 | GAPFILLING | -
rxn01520: 5,10-Methylenetetrahydrofolate:dUMP C-methyltransferase | 5-10-Methylenetetrahydrofolate + dUMP → dTMP + Dihydrofolate | cytosol | 2.1.1.45 | GAPFILLING | -
rxn02303: Coproporphyrinogen:oxygen oxidoreductase(decarboxylating) | O2 + 2 H+ + CoproporphyrinogenIII ⇌ 2 H2O + 2 CO2 + ProtoporphyrinogenIX | cytosol | 1.3.3.3 | GAPFILLING | -
rxn02404: 3-Deoxy-D-manno-octulosonate-8-phosphate 8-phosphohydrolase | H2O + 3-Deoxy-D-manno-octulosonate8-phosphate → Phosphate + H+ + KDO | cytosol | 3.1.3.45 | GAPFILLING | -
rxn02939: 4-phospho-D-erythronate:NAD+ 2-oxidoreductase | NAD + 4-Phosphoerythronate ⇌ NADH + H+ + 2-Oxo-3-hydroxy-4-phosphobutanoate | cytosol | 1.1.1.290 | GAPFILLING | -
rxn04139: 2-Octaprenyl-3-methyl-6-methoxy-1,4-benzoquinone ,NADPH2:oxygen | NADPH + O2 + 2-Octaprenyl-3-methyl-6-methoxy-1,4-benzoquinone → H2O + NADP + 2-Octaprenyl-3-methyl-5-hydroxy-6-methoxy-1,4-benzoquinone | cytosol | 1.14.13.- | GAPFILLING | -
rxn05039: pyrimidine phosphatase | H2O + 5-Amino-6--5-phosphoribitylaminouracil → Phosphate + H+ + 4--1-D-Ribitylamino-5-aminouracil | cytosol | 3.1.3.- | GAPFILLING | -
rxn05149: Manganese-ABC transport | H2O [cytosol] + ATP [cytosol] + Mn2+ [extracellular] → ADP [cytosol] + Phosphate [cytosol] + Mn2+ [cytosol] + H+ [cytosol] | several | 3.6.3.35, 3.A.1.15.-, 7.2.2.c | GAPFILLING | -
rxn05175: Spermidine-ABC transport | H2O [cytosol] + ATP [cytosol] + Spermidine [extracellular] → ADP [cytosol] + Phosphate [cytosol] + H+ [cytosol] + Spermidine [cytosol] | several | 3.6.3.31 | GAPFILLING | -
rxn05331: (3R)-3-Hydroxybutanoyl-[acyl-carrier-protein] hydro-lyase | D-3-Hydroxydodecanoyl-[acp] ⇌ H2O + (2E)-Dodecenoyl-[acp] | cytosol | 2.3.1.85 | GAPFILLING | -
rxn05324: Dodecanoyl-[acyl-carrier protein]:malonyl-CoA | NADH + H+ + (2E)-Dodecenoyl-[acp] → NAD + Dodecanoyl-ACP | cytosol | 1.3.1.9 | GAPFILLING | -
rxn05335: (3R)-3-Hydroxypalmitoyl-[acyl-carrier-protein] hydro-lyase | HMA ⇌ H2O + (2E)-Tetradecenoyl-[acp] | cytosol | 2.3.1.85 | GAPFILLING | -
rxn05323: Tetradecanoyl-[acyl-carrier protein]:malonyl-CoA | NADH + H+ + (2E)-Tetradecenoyl-[acp] → NAD + Myristoyl-ACP | cytosol | 1.3.1.9 | GAPFILLING | -
rxn06848: Endotoxin Synthesis (myristoyl transferase) | Lauroyl-KDO2-lipid IV(A) + Myristoyl-ACP → kdo2-lipid a + ACP | cytosol | 2.3.1.- | INITIALGAPFILLING | -
rxn08710: heptosyltransferase I (LPS core synthesis) | kdo2-lipid a + ADP-L-glycero-D-manno-heptose ⇌ ADP + heptosyl-kdo2-lipidA | cytosol | 2.4.1.- | INITIALGAPFILLING | -
rxn08711: heptosyltransferase II (LPS core synthesis) | ADP-L-glycero-D-manno-heptose + heptosyl-kdo2-lipidA ⇌ ADP + heptosyl-heptosyl-kdo2-lipidA | cytosol | 2.4.1.- | peg.1278 | -
rxn08708: LPS heptose kinase I (LPS core synthesis) | ATP + heptosyl-heptosyl-kdo2-lipidA ⇌ ADP + phospho-heptosyl-heptosyl-kdo2-lipidA | cytosol | 2.7.-.- | INITIALGAPFILLING | -
rxn08712: heptosyltransferase III (LPS core synthesis) | ADP-L-glycero-D-manno-heptose + phospho-heptosyl-heptosyl-kdo2-lipidA ⇌ ADP + heptosyl-phospho-heptosyl-heptosyl-kdo2-lipidA | cytosol | 2.4.1.- | INITIALGAPFILLING | -
rxn08709: LPS heptose kinase II (LPS core synthesis) | ATP + heptosyl-phospho-heptosyl-heptosyl-kdo2-lipidA ⇌ ADP + phospho-heptosyl-phospho-heptosyl-heptosyl-kdo2-lipidA | cytosol | - | INITIALGAPFILLING | -
rxn08954: 3-deoxy-D-manno-octulosonic acid transferase III (LPS core biosynthesis) | CMP-KDO + phospho-heptosyl-phospho-heptosyl-heptosyl-kdo2-lipidA ⇌ CMP + kdo-phospho-heptosyl-phospho-heptosyl-heptosyl-kdo2-lipidA | cytosol | - | INITIALGAPFILLING | -
rxn09225: rhamnosyltransferase I (LPS core biosynthesis) | dTDP-rhamnose + kdo-phospho-heptosyl-phospho-heptosyl-heptosyl-kdo2-lipidA ⇌ dTDP + inner core oligosaccharide lipid A | cytosol | - | INITIALGAPFILLING | -
rxn09657: Thiamine transport in via proton symport | H+ [extracellular] + Thiamin [extracellular] → H+ [cytosol] + Thiamin [cytosol] | several | - | GAPFILLING | -
rxn00440: ATP:thiamin pyrophosphotransferase | ATP + Thiamin ⇌ AMP + TPP | cytosol | 2.7.6.2 | GAPFILLING | -
rxn12556: Decanoic acid transport via proton symport | H+ [extracellular] + Decanoate [extracellular] ⇌ H+ [cytosol] + Decanoate [cytosol] | several | - | GAPFILLING | -
rxn10447: calcium transport via ABC system | H2O [cytosol] + ATP [cytosol] + Ca2+ [extracellular] → ADP [cytosol] + Phosphate [cytosol] + Ca2+ [cytosol] + H+ [cytosol] | several | 3.6.3.- | GAPFILLING | -
rxn00065: ATP pyrophosphate-lyase (cyclizing) | ATP → PPi + cAMP | cytosol | 4.6.1.1 | (peg.24) or (peg.3467) or (peg.3486) or (peg.236) or (peg.839) or (peg.877) or (peg.1015) or (peg.1065) or (peg.1168) or (peg.1307) or (peg.1399) or (peg.2261) or (peg.2434) or (peg.2592) or (peg.2917) or (peg.2984) or (peg.3109) | -
rxn00533: Acetyl-CoA:carbon-dioxide ligase (ADP-forming) | ATP + Acetyl-CoA + H2CO3 ⇌ ADP + Phosphate + H+ + Malonyl-CoA | cytosol | 6.4.1.2 | peg.1246 | -
rxn10481: Copper transport via ABC system | H2O [cytosol] + ATP [cytosol] + Cu2+ [extracellular] → ADP [cytosol] + Phosphate [cytosol] + Cu2+ [cytosol] + H+ [cytosol] | several | - | peg.2895 | -
rxn05528: Copper export via ATPase | H2O [cytosol] + ATP [cytosol] + Cu2+ [cytosol] → ADP [cytosol] + Phosphate [cytosol] + Cu2+ [extracellular] + H+ [cytosol] | several | 3.6.3.-, 3.6.3.4, 3.A.3.-.- | peg.2895 | -